1321939.6 (emmamglass/PATHGENN): Glycerophospholipid metabolism
Organism: Helicobacter pylori UM037
15 reactions and 10 genes.
The model file names no subsystems; reactions are grouped by the subsystem or pathway that their identifiers have in BiGG, VMH, KEGG or MetaCyc, so a group may be only a fragment of its pathway.
Gene identifiers with a prefix, such as lbj:LBJ_1632, appear to be sequence matches in KEGG and can belong to other species.

1. Phsophatidyl-L-serine carboxy-lyase, EC 4.1.1.65
   ps_BS + H+ <=> Phosphatidylethanolamine + CO2  (cytosol)
   Genes: lbj:LBJ_1632 or hpyi:K750_01625

2. Phosphatidylethanolamine phosphatidohydrolase, EC 3.1.4.4
   H2O + Phosphatidylethanolamine <=> H+ + Aminoethanol + 1,2-diacyl-sn-glycerol 3-phosphate  (cytosol)
   Genes: hmr:Hipma_0927

3. Phosphatidylcholine phosphatidohydrolase, EC 3.1.4.4
   Lecithin + H2O <=> Choline + H+ + 1,2-diacyl-sn-glycerol 3-phosphate  (cytosol)
   Genes: hmr:Hipma_0927

4. CDPdiacylglycerol phosphatidylhydrolase, EC 3.6.1.26
   CDP-diacylglycerol + H2O <=> CMP + 2 H+ + 1,2-diacyl-sn-glycerol 3-phosphate  (cytosol)
   Genes: hpyi:K750_04600

5. CTP:phosphatidate cytidyltransferase, EC 2.7.7.41
   CTP + 1,2-diacyl-sn-glycerol 3-phosphate <=> PPi + CDP-diacylglycerol  (cytosol)
   Genes: hpyi:K750_07440

6. CDPdiacylglycerol:sn-glycerol-3-phosphate 3-phosphatidyltransferase, EC 2.7.8.5
   Glycerol-3-phosphate + CDP-diacylglycerol <=> CMP + H+ + Phosphatidylglycerophosphate  (cytosol)
   Genes: hpyi:K750_03725

7. Phosphatidylglycerophosphate phosphohydrolase, EC 3.1.3.27
   Phosphatidylglycerophosphate + H2O <=> Phosphate + Phosphatidylglycerol  (cytosol)
   Genes: hpyi:K750_06140

8. cardiolipin synthase, EC 2.7.8.-
   2 Phosphatidylglycerol <=> Glycerol + Cardiolipin  (cytosol)
   Genes: acit:HPK19_19135

9. Phosphatidylethanolamine 2-acylhydrolase, EC 3.1.1.4
   H2O + Phosphatidylethanolamine <=> L-2-Lysophosphatidylethanolamine + Carboxylic acid + H+  (cytosol)
   Genes: hpyi:K750_03985

10. Phosphatidylserine 1-acylhydrolase, EC 3.1.1.32
   H2O + ps_BS <=> 2-Acyl-sn-glycero-3-phosphoserine + Carboxylic acid + H+  (cytosol)
   Genes: hpyi:K750_03985

11. Phosphatidylethanolamine 1-acylhydrolase, EC 3.1.1.32
   H2O + Phosphatidylethanolamine <=> L-1-Lysophosphatidylethanolamine + Carboxylic acid + H+  (cytosol)
   Genes: hpyi:K750_03985

12. 1.1.1.8-RXN, EC 1.1.1.94
   Glycerol-3-phosphate + NAD <=> Glycerone-phosphate + NADH + H+  (cytosol)
   Genes: hpyi:K750_09700

13. Glycerol-3-Phosphate Dehydrogenase (Nad(P)+)-(Nadp), EC 1.1.1.94
   NADP + Glycerol-3-phosphate <=> NADPH + H+ + Glycerone-phosphate  (cytosol)
   Genes: hpyi:K750_09700

14. Phosphatidylcholine 2-acylhydrolase, EC 3.1.1.4
   H2O + Lecithin <=> 2-Lysolecithin + Fatty acid + H+  (cytosol)
   Genes: hpyi:K750_03985

15. Phosphatidylcholine 1-acylhydrolase, EC 3.1.1.32
   H2O + Lecithin <=> 3-Lysolecithin + H+ + Fatty acid  (cytosol)
   Genes: hpyi:K750_03985